De Novo Triacylglycerol Biosynthesis TG(i-20:0/i-15:0/19:0) (PW149554)

Organism: Mus musculus
Category: Metabolic
Propagated by homology from PW041358

Summary
A triglyceride (TG, triacylglycerol, TAG, or triacylglyceride) is an ester derived from glycerol and three fatty acids. Triglycerides are the main constituents of body fat in humans and other animals, as well as vegetable fat. They are also present in the blood to enable the bidirectional transference of adipose fat and blood glucose from the liver, and are a major component of human skin oils. (Wikipedia) De novo biosynthesis of triglycerides is also known as the phosphatidic acid pathway, and it is mainly associated with the liver and adipose tissue. All membrane-localized enzymes are coloured dark green in the image. First, dihydroxyacetone phosphate (or glycerone phosphate) from glycolysis is used by the cytosolic enzyme glycerol-3-phosphate dehydrogenase [NAD(+)] to synthesize sn-glycerol 3-phosphate. Second, the mitochondrial outer membrane enzyme glycerol-3-phosphate acyltransferase esterifies an acyl-group to the sn-1 position of sn-glycerol 3-phosphate to form 1-acyl-sn-glycerol 3-phosphate (lysophosphatidic acid or LPA). The next three steps are localized to the endoplasmic reticulum membrane. The enzyme 1-acyl-sn-glycerol-3-phosphate acyltransferase converts LPA into phosphatidic acid (1,2-diacyl-sn-glycerol 3-phosphate) by esterifying an acyl-group to the sn-2 position of the glycerol backbone. Next, magnesium-dependent phosphatidate phosphatase catalyzes the conversion of phosphatidic acid into diacylglycerol. Last, the enzyme diacylglycerol O-acyltransferase synthesizes triacylglycerol from diacylglycerol and a fatty acyl-CoA.

Proteins
Glycerol-3-phosphate dehydrogenase [NAD(+)], cytoplasmic (Gpd1, P13707)

Metabolites
Coenzyme A; DG(i-20:0/i-15:0/0:0); Dihydroxyacetone phosphate; Glycerol 3-phosphate; Hydrogen Ion; Isoeicosanoyl-CoA; Isopentadecanoyl-CoA; LysoPA(i-20:0/0:0); NAD; NADH; Nonadecanoyl-CoA; PA(i-20:0/i-15:0); Phosphate; TG(i-20:0/i-15:0/19:0); Water

Reactions among these elements
1. Dihydroxyacetone phosphate + NADH => Glycerol 3-phosphate + NAD; catalyst: Glycerol-3-phosphate dehydrogenase [NAD(+)], cytoplasmic (Gpd1)
2. Isoeicosanoyl-CoA + Glycerol 3-phosphate => Coenzyme A + LysoPA(i-20:0/0:0); catalyst: Glycerol-3-phosphate acyltransferase (Gpam)
3. LysoPA(i-20:0/0:0) + Isopentadecanoyl-CoA => Coenzyme A + PA(i-20:0/i-15:0); catalyst: 1-Acyl-sn-glycerol-3-phosphate acyltransferase (Agpat2)
4. PA(i-20:0/i-15:0) + Water => DG(i-20:0/i-15:0/0:0) + Phosphate; catalyst: Phosphatidate phosphatase (Lpin1)
5. DG(i-20:0/i-15:0/0:0) + Nonadecanoyl-CoA => TG(i-20:0/i-15:0/19:0) + Coenzyme A; catalyst: Diacylglycerol O-acyltransferase